One subsystem of Paenibacillus_SEED_model (davidarturolr/BCOM4102), a genome-scale metabolic model of an organism or community that the file does not name: 3 reactions and 2 genes.
The model file names no subsystems; reactions are grouped by the subsystem or pathway that their identifiers have in BiGG, VMH, KEGG or MetaCyc, so a group may be only a fragment of its pathway.

reaction | equation | compartment | EC | gene rule | PMID
rxn07312 | S-Adenosyl-L-methionine + Cycloartenol <-> S-Adenosyl-homocysteine + H+ + 24-Methylenecycloartanol | cytosol_0 | 2.1.1.41 | fig|6666666.757261.peg.3297 | -
S-Adenosyl-L-methionine:zymosterol C-methyltransferase | S-Adenosyl-L-methionine + Zymosterol <-> S-Adenosyl-homocysteine + H+ + Fecosterol | cytosol_0 | 2.1.1.41 | fig|6666666.757261.peg.3297 | -
cholesterol ester acylhydrolase | H2O + Cholesterol ester <-> Carboxylic acid + H+ + Cholesterol | cytosol_0 | 3.1.1.13 | fig|6666666.757261.peg.502 | -

Subsystem: Steroid biosynthesis